Serinicoccus-marinus (paromita98/RECONSTRUCTION-OF-GENOME-SCALE-METABOLIC-MODEL): 3-hydroxy-4-methyl-anthranilate biosynthesis I
Organism: Serinicoccus marinus
5 reactions and 1 gene.

1. L-tryptophan:oxygen 2,3-oxidoreductase (decyclizing), EC 1.13.11.11, 1.13.11.52
   O2 + L-Tryptophan → N-Formylkynurenine  (cytosol)
   Genes: NZ_CP043808_1_891468_892265

2. 5-hydroxy-L-tryptophan:oxygen 2,3-dioxygenase (indole-decyclizing), EC 1.13.11.11, 1.13.11.52
   O2 + 5-Hydroxy-L-tryptophan → 5-Hydroxy-N-formylkynurenine  (cytosol)
   Genes: NZ_CP043808_1_891468_892265

3. 5-hydroxytryptamine:oxygen 2,3-dioxygenase (indole-decyclizing), EC 1.13.11.11, 1.13.11.52
   O2 + Serotonin → Formyl-5-hydroxykynurenamine  (cytosol)
   Genes: NZ_CP043808_1_891468_892265

4. melatonin:oxygen 2,3-dioxygenase (indole-decyclizing), EC 1.13.11.11, 1.13.11.52
   O2 + Melatonin → Formyl-N-acetyl-5-methoxykynurenamine  (cytosol)
   Genes: NZ_CP043808_1_891468_892265

5. D-tryptophan:oxygen 2,3-oxidoreductase (decyclizing), EC 1.13.11.11, 1.13.11.52
   O2 + D-Tryptophan → N-Formyl-D-kynurenine  (cytosol)
   Genes: NZ_CP043808_1_891468_892265